# O-Antigen nucleotide sugar biosynthesis - Bacillus thuringiensis HD-771
KEGG pathway bti00541
Organism: Bacillus thuringiensis HD-771 (Prokaryotes > Bacteria > Bacilli > Bacillus)
The steps and any description are KEGG's general ones. This genome's genes are matched to them by orthology.
Class: Metabolism > Glycan biosynthesis and metabolism

dTDP-L-Rha biosynthesis, Glc-1P => dTDP-L-Rha (module M00793, complete in this genome)
1. D-Glucose 1-phosphate => dTDP-glucose. dTTP + D-Glucose 1-phosphate <=> Diphosphate + dTDP-glucose (R02328, EC 2.7.7.24). Catalysed by glucose-1-phosphate thymidylyltransferase: BTG_14680.
2. dTDP-glucose => dTDP-4-oxo-6-deoxy-D-glucose. dTDP-glucose <=> dTDP-4-oxo-6-deoxy-D-glucose + H2O (R06513, EC 4.2.1.46). Catalysed by dTDP-glucose 4,6-dehydratase: BTG_14670.
3. dTDP-4-oxo-6-deoxy-D-glucose <=> dTDP-4-dehydro-beta-L-rhamnose (R06514, EC 5.1.3.13). Catalysed by dTDP-4-dehydrorhamnose 3,5-epimerase: BTG_14675.
4. dTDP-4-dehydro-beta-L-rhamnose => dTDP-L-rhamnose. dTDP-L-rhamnose + NADP+ <=> dTDP-4-dehydro-beta-L-rhamnose + NADPH + H+ (R02777, EC 1.1.1.133). Catalysed by dTDP-4-dehydrorhamnose reductase: BTG_14665.

UDP-QuiNAc biosynthesis, UDP-GlcNAc => UDP-QuiNAc (module M01009, complete in this genome)
1. UDP-N-acetyl-alpha-D-glucosamine => UDP-2-acetamido-4-dehydro-2,6-dideoxyglucose. UDP-N-acetyl-alpha-D-glucosamine <=> UDP-2-acetamido-4-dehydro-2,6-dideoxyglucose + H2O (R10266, EC 4.2.1.135). Catalysed by UDP-N-acetylglucosamine 4,6-dehydratase: BTG_00625.
2. UDP-2-acetamido-4-dehydro-2,6-dideoxyglucose => UDP-2-acetamido-2,6-dideoxy-alpha-D-glucose. UDP-2-acetamido-4-dehydro-2,6-dideoxyglucose + NADPH + H+ <=> UDP-2-acetamido-2,6-dideoxy-alpha-D-glucose + NADP+ (R12556, EC 1.1.1.-). Catalysed by UDP-4-keto-6-deoxy-GlcNAc-4-reductase: BTG_00630.

Further reactions
- UDP-N-acetyl-alpha-D-glucosamine => UDP-2-acetamido-2,6-dideoxy-beta-L-arabino-hexos-4-ulose. UDP-N-acetyl-alpha-D-glucosamine <=> UDP-2-acetamido-2,6-dideoxy-beta-L-arabino-hexos-4-ulose + H2O (R09697, EC 4.2.1.115). Catalysed by UDP-N-acetylglucosamine 4,6-dehydratase: BTG_00625.
- UDP-glucose => UDP-glucuronate. UDP-glucose + H2O + 2 NAD+ <=> UDP-glucuronate + 2 NADH + 2 H+ (R00286, EC 1.1.1.22). Catalysed by UDPglucose 6-dehydrogenase: BTG_22060, BTG_22395.
- UDP-2,4-bis(acetamido)-2,4,6-trideoxy-beta-L-altropyranose => 2,4-Bis(acetamido)-2,4,6-trideoxy-beta-L-altropyranose. UDP-2,4-bis(acetamido)-2,4,6-trideoxy-beta-L-altropyranose + H2O <=> 2,4-Bis(acetamido)-2,4,6-trideoxy-beta-L-altropyranose + UDP (R09834, EC 3.6.1.57). Catalysed by UDP-2,4-diacetamido-2,4,6-trideoxy-beta-L-altropyranose hydrolase: BTG_02020.
- D-glycero-beta-D-manno-Heptose 1,7-bisphosphate => D-glycero-beta-D-manno-Heptose 1-phosphate. D-glycero-beta-D-manno-Heptose 1,7-bisphosphate + H2O <=> D-glycero-beta-D-manno-Heptose 1-phosphate + Orthophosphate (R05647, EC 3.1.3.82). Catalysed by D-glycero-D-manno-heptose 1,7-bisphosphate phosphatase: BTG_30918.
- CDP-glucose => CDP-4-dehydro-6-deoxy-D-glucose. CDP-glucose <=> CDP-4-dehydro-6-deoxy-D-glucose + H2O (R02426, EC 4.2.1.45). Catalysed by CDP-glucose 4,6-dehydratase: BTG_01915.
- UDP-N-acetyl-alpha-D-glucosamine => UDP-N-acetyl-2-amino-2-deoxy-D-glucuronate. UDP-N-acetyl-alpha-D-glucosamine + 2 NAD+ + H2O <=> UDP-N-acetyl-2-amino-2-deoxy-D-glucuronate + 2 NADH + 2 H+ (R00421, EC 1.1.1.136). Catalysed by UDP-N-acetyl-D-glucosamine dehydrogenase: BTG_07625, BTG_18640.
- D-glycero-alpha-D-manno-Heptose 1,7-bisphosphate => D-glycero-alpha-D-manno-Heptose 1-phosphate. D-glycero-alpha-D-manno-Heptose 1,7-bisphosphate + H2O <=> D-glycero-alpha-D-manno-Heptose 1-phosphate + Orthophosphate (R09771, EC 3.1.3.83). Catalysed by D-glycero-D-manno-heptose 1,7-bisphosphate phosphatase: BTG_30918.
- dTDP-4-amino-4,6-dideoxy-D-glucose => dTDP-4-acetamido-4,6-dideoxy-D-glucose. Acetyl-CoA + dTDP-4-amino-4,6-dideoxy-D-glucose <=> CoA + dTDP-4-acetamido-4,6-dideoxy-D-glucose (R10174, EC 2.3.1.209). Catalysed by dTDP-4-amino-4,6-dideoxy-D-glucose acyltransferase: BTG_10215.
- GDP-4-dehydro-6-deoxy-D-mannose => GDP-4-amino-4,6-dideoxy-alpha-D-mannose. GDP-4-amino-4,6-dideoxy-alpha-D-mannose + 2-Oxoglutarate <=> GDP-4-dehydro-6-deoxy-D-mannose + L-Glutamate (R10460, EC 2.6.1.102). Catalysed by perosamine synthetase: BTG_02010, BTG_07610.
- UDP-N-acetyl-alpha-D-glucosamine <=> UDP-N-acetyl-D-mannosamine (R00420, EC 5.1.3.14). Catalysed by UDP-N-acetylglucosamine 2-epimerase (non-hydrolysing): BTG_22400.
- D-Mannose 1-phosphate <=> GDP-mannose. GTP + D-Mannose 1-phosphate <=> Diphosphate + GDP-mannose (R00885, EC 2.7.7.13). Catalysed by mannose-1-phosphate guanylyltransferase / phosphomannomutase: BTG_27795.
- D-Glucose 1-phosphate <=> UDP-glucose. UTP + D-Glucose 1-phosphate <=> Diphosphate + UDP-glucose (R00289, EC 2.7.7.9). Catalysed by UTP--glucose-1-phosphate uridylyltransferase: BTG_22030, BTG_24280.
- N-Acetyl-alpha-D-glucosamine 1-phosphate => UDP-N-acetyl-alpha-D-glucosamine. UTP + N-Acetyl-alpha-D-glucosamine 1-phosphate <=> Diphosphate + UDP-N-acetyl-alpha-D-glucosamine (R00416, EC 2.7.7.23). Catalysed by bifunctional UDP-N-acetylglucosamine pyrophosphorylase / glucosamine-1-phosphate N-acetyltransferase: glmU (BTG_20660).

Modules complete in this genome
- dTDP-L-Rha biosynthesis, Glc-1P => dTDP-L-Rha (M00793)
- UDP-QuiNAc biosynthesis, UDP-GlcNAc => UDP-QuiNAc (M01009)
- UDP-XylNAc biosynthesis, UDP-GlcNAc => UDP-XylNAc (M01005)
